A KEGG organism pathway
Organism: Rhodococcus sp. WMMA185 (Prokaryotes > Bacteria > Actinomycetota > Rhodococcus) (part 1 of 3)
The steps and any description are KEGG's general ones. This genome's genes are matched to them by orthology.

Reaction sequence 1
(1) Pyruvate <=> (S)-2-Acetolactate. (S)-2-Acetolactate + CO2 <=> 2 Pyruvate (R00226, EC 2.2.1.6). Catalysed by acetolactate synthase I/II/III large subunit: BFN03_03325, BFN03_05350, BFN03_10415, BFN03_15440; acetolactate synthase I/III small subunit: BFN03_05355.
(2) (S)-2-Acetolactate <=> 3-Hydroxy-3-methyl-2-oxobutanoic acid (R05071, EC 1.1.1.86). Catalysed by ketol-acid reductoisomerase: BFN03_05360.
(3) 3-Hydroxy-3-methyl-2-oxobutanoic acid <=> (R)-2,3-Dihydroxy-3-methylbutanoate. (R)-2,3-Dihydroxy-3-methylbutanoate + NADP+ <=> 3-Hydroxy-3-methyl-2-oxobutanoic acid + NADPH + H+ (R04440, EC 1.1.1.86). Catalysed by ketol-acid reductoisomerase: BFN03_05360.
- Alternative to steps 2-3: (S)-2-Acetolactate => (R)-2,3-Dihydroxy-3-methylbutanoate. (R)-2,3-Dihydroxy-3-methylbutanoate + NADP+ <=> (S)-2-Acetolactate + NADPH + H+ (R04439, EC 1.1.1.86). Catalysed by ketol-acid reductoisomerase: BFN03_05360.
(4) (R)-2,3-Dihydroxy-3-methylbutanoate <=> 3-Methyl-2-oxobutanoic acid. (R)-2,3-Dihydroxy-3-methylbutanoate <=> 3-Methyl-2-oxobutanoic acid + H2O (R04441, EC 4.2.1.9). Catalysed by dihydroxy-acid dehydratase: BFN03_00495, BFN03_05340.
(5) 3-Methyl-2-oxobutanoic acid <=> L-Valine. L-Valine + 2-Oxoglutarate <=> 3-Methyl-2-oxobutanoic acid + L-Glutamate (R01214, EC 2.6.1.42). Catalysed by branched-chain amino acid aminotransferase: BFN03_09935.
(6) New starting compound: 2-Oxobutanoate <=> (S)-2-Aceto-2-hydroxybutanoate. Pyruvate + 2-Oxobutanoate <=> (S)-2-Aceto-2-hydroxybutanoate + CO2 (R08648, EC 2.2.1.6). Catalysed by acetolactate synthase I/II/III large subunit: BFN03_03325, BFN03_05350, BFN03_10415, BFN03_15440; acetolactate synthase I/III small subunit: BFN03_05355.
(7) (S)-2-Aceto-2-hydroxybutanoate <=> (R)-3-Hydroxy-3-methyl-2-oxopentanoate (R05069, EC 1.1.1.86). Catalysed by ketol-acid reductoisomerase: BFN03_05360.
(8) (R)-3-Hydroxy-3-methyl-2-oxopentanoate <=> (R)-2,3-Dihydroxy-3-methylpentanoate. (R)-2,3-Dihydroxy-3-methylpentanoate + NADP+ <=> (R)-3-Hydroxy-3-methyl-2-oxopentanoate + NADPH + H+ (R05068, EC 1.1.1.86). Catalysed by ketol-acid reductoisomerase: BFN03_05360.
(9) (R)-2,3-Dihydroxy-3-methylpentanoate <=> (S)-3-Methyl-2-oxopentanoic acid. (R)-2,3-Dihydroxy-3-methylpentanoate <=> (S)-3-Methyl-2-oxopentanoic acid + H2O (R05070, EC 4.2.1.9). Catalysed by dihydroxy-acid dehydratase: BFN03_00495, BFN03_05340.
(10) (S)-3-Methyl-2-oxopentanoic acid <=> L-Isoleucine. L-Isoleucine + 2-Oxoglutarate <=> (S)-3-Methyl-2-oxopentanoic acid + L-Glutamate (R02199, EC 2.6.1.42). Catalysed by branched-chain amino acid aminotransferase: BFN03_09935.

Reaction sequence 2
(1) 5-Phospho-alpha-D-ribose 1-diphosphate <=> 1-(5-Phospho-D-ribosyl)-ATP. 1-(5-Phospho-D-ribosyl)-ATP + Diphosphate <=> ATP + 5-Phospho-alpha-D-ribose 1-diphosphate (R01071, EC 2.4.2.17). Catalysed by ATP phosphoribosyltransferase: BFN03_08395.
(2) 1-(5-Phospho-D-ribosyl)-ATP <=> Phosphoribosyl-AMP. 1-(5-Phospho-D-ribosyl)-ATP + H2O <=> Phosphoribosyl-AMP + Diphosphate (R04035, EC 3.6.1.31). Catalysed by phosphoribosyl-ATP pyrophosphohydrolase: BFN03_08400.
(3) Phosphoribosyl-AMP <=> 5-(5-Phospho-D-ribosylaminoformimino)-1-(5-phosphoribosyl)-imidazole-4-carboxamide. Phosphoribosyl-AMP + H2O <=> 5-(5-Phospho-D-ribosylaminoformimino)-1-(5-phosphoribosyl)-imidazole-4-carboxamide (R04037, EC 3.5.4.19). Catalysed by phosphoribosyl-AMP cyclohydrolase: BFN03_09185.
(4) 5-(5-Phospho-D-ribosylaminoformimino)-1-(5-phosphoribosyl)-imidazole-4-carboxamide <=> N-(5'-Phospho-D-1'-ribulosylformimino)-5-amino-1-(5''-phospho-D-ribosyl)-4-imidazolecarboxamide (R04640, EC 5.3.1.16). Catalysed by phosphoribosyl isomerase A: BFN03_09200.
(5) N-(5'-Phospho-D-1'-ribulosylformimino)-5-amino-1-(5''-phospho-D-ribosyl)-4-imidazolecarboxamide <=> D-erythro-1-(Imidazol-4-yl)glycerol 3-phosphate. N-(5'-Phospho-D-1'-ribulosylformimino)-5-amino-1-(5''-phospho-D-ribosyl)-4-imidazolecarboxamide + L-Glutamine <=> D-erythro-1-(Imidazol-4-yl)glycerol 3-phosphate + 1-(5'-Phosphoribosyl)-5-amino-4-imidazolecarboxamide + L-Glutamate (R04558, EC 4.3.2.10). Catalysed by imidazole glycerol-phosphate synthase subunit HisF: BFN03_09190; imidazole glycerol-phosphate synthase subunit HisH: BFN03_09205.
(6) D-erythro-1-(Imidazol-4-yl)glycerol 3-phosphate <=> 3-(Imidazol-4-yl)-2-oxopropyl phosphate. D-erythro-1-(Imidazol-4-yl)glycerol 3-phosphate <=> 3-(Imidazol-4-yl)-2-oxopropyl phosphate + H2O (R03457, EC 4.2.1.19). Catalysed by imidazoleglycerol-phosphate dehydratase: BFN03_09215.
(7) 3-(Imidazol-4-yl)-2-oxopropyl phosphate <=> L-Histidinol phosphate. L-Histidinol phosphate + 2-Oxoglutarate <=> 3-(Imidazol-4-yl)-2-oxopropyl phosphate + L-Glutamate (R03243, EC 2.6.1.9). Catalysed by histidinol-phosphate aminotransferase: BFN03_09220, BFN03_10120, BFN03_16810.
(8) L-Histidinol phosphate <=> L-Histidinol. L-Histidinol phosphate + H2O <=> L-Histidinol + Orthophosphate (R03013, EC 3.1.3.15). Catalysed by histidinol-phosphatase: BFN03_04865.
(9) L-Histidinol <=> L-Histidinal. L-Histidinol + NAD+ <=> L-Histidinal + NADH + H+ (R03012, EC 1.1.1.23). Catalysed by histidinol dehydrogenase: BFN03_09225.
(10) L-Histidinal <=> L-Histidine. L-Histidinal + H2O + NAD+ <=> L-Histidine + NADH + H+ (R01163, EC 1.1.1.23). Catalysed by histidinol dehydrogenase: BFN03_09225.

Reaction sequence 3
(1) L-Glutamyl-tRNA(Glu) <=> (S)-4-Amino-5-oxopentanoate. L-Glutamyl-tRNA(Glu) + NADPH + H+ <=> (S)-4-Amino-5-oxopentanoate + tRNA(Glu) + NADP+ (R04109, EC 1.2.1.70). Catalysed by glutamyl-tRNA reductase: BFN03_12655.
(2) (S)-4-Amino-5-oxopentanoate <=> 5-Aminolevulinate. 5-Aminolevulinate <=> (S)-4-Amino-5-oxopentanoate (R02272, EC 5.4.3.8). Catalysed by glutamate-1-semialdehyde 2,1-aminomutase: BFN03_12590.
(3) 5-Aminolevulinate <=> Porphobilinogen. 2 5-Aminolevulinate <=> Porphobilinogen + 2 H2O (R00036, EC 4.2.1.24). Catalysed by porphobilinogen synthase: BFN03_12640.
(4) Porphobilinogen <=> Hydroxymethylbilane. 4 Porphobilinogen + H2O <=> Hydroxymethylbilane + 4 Ammonia (R00084, EC 2.5.1.61). Catalysed by hydroxymethylbilane synthase: BFN03_12650.
(5) Hydroxymethylbilane <=> Uroporphyrinogen III. Hydroxymethylbilane <=> Uroporphyrinogen III + H2O (R03165, EC 4.2.1.75). Catalysed by uroporphyrinogen-III synthase: BFN03_02595; uroporphyrinogen III methyltransferase / synthase: BFN03_12645.
(6) Uroporphyrinogen III <=> Precorrin 2. 2 S-Adenosyl-L-methionine + Uroporphyrinogen III <=> 2 S-Adenosyl-L-homocysteine + Precorrin 2 (R03194, EC 2.1.1.107). Catalysed by uroporphyrin-III C-methyltransferase / precorrin-2 dehydrogenase / sirohydrochlorin ferrochelatase: BFN03_05925; uroporphyrinogen III methyltransferase / synthase: BFN03_12645.
(7) Precorrin 2 <=> Sirohydrochlorin. Precorrin 2 + NAD+ <=> Sirohydrochlorin + NADH + H+ (R03947, EC 1.3.1.76). Catalysed by uroporphyrin-III C-methyltransferase / precorrin-2 dehydrogenase / sirohydrochlorin ferrochelatase: BFN03_05925.
(8) Sirohydrochlorin <=> Siroheme. Siroheme + 2 H+ <=> Fe2+ + Sirohydrochlorin (R02864, EC 4.99.1.4). Catalysed by uroporphyrin-III C-methyltransferase / precorrin-2 dehydrogenase / sirohydrochlorin ferrochelatase: BFN03_05925.

Reaction sequence 4 (genes listed for only part of it)
(1) Geranylgeranyl diphosphate <=> Prephytoene diphosphate. 2 Geranylgeranyl diphosphate <=> Diphosphate + Prephytoene diphosphate (R02065, EC 2.5.1.32). Catalysed by 15-cis-phytoene synthase: BFN03_09610.
(2) Prephytoene diphosphate <=> 15-cis-Phytoene. Prephytoene diphosphate <=> Diphosphate + 15-cis-Phytoene (R04218, EC 2.5.1.32). Catalysed by 15-cis-phytoene synthase: BFN03_09610.
(3) 15-cis-Phytoene <=> 15,9'-dicis-Phytofluene. Reaction R09653. No gene is listed for this step.
(4) 15,9'-dicis-Phytofluene <=> 9,15,9'-tricis-zeta-Carotene. Reaction R09654. No gene is listed for this step.
(5) 9,15,9'-tricis-zeta-Carotene <=> 9,9'-dicis-zeta-Carotene. Reaction R09655. No gene is listed for this step.
(6) 9,9'-dicis-zeta-Carotene <=> 7,9,9'-tricis-Neurosporene. Reaction R09656. No gene is listed for this step.
(7) 7,9,9'-tricis-Neurosporene <=> 7,9,7',9'-tetracis-Lycopene. Reaction R09658. No gene is listed for this step.
(8) 7,9,7',9'-tetracis-Lycopene <=> Lycopene. Reaction R07512. No gene is listed for this step.
(9) From the product of step 2: 15-cis-Phytoene <=> all-trans-Phytofluene. 15-cis-Phytoene + Acceptor <=> all-trans-Phytofluene + Reduced acceptor (R09692, EC 1.3.99.28, 1.3.99.29, 1.3.99.31). Catalysed by phytoene desaturase: BFN03_09600.
(10) all-trans-Phytofluene <=> all-trans-zeta-Carotene. all-trans-Phytofluene + Acceptor <=> all-trans-zeta-Carotene + Reduced acceptor (R04787, EC 1.3.99.28, 1.3.99.29, 1.3.99.31). Catalysed by phytoene desaturase: BFN03_09600.
(11) all-trans-zeta-Carotene <=> all-trans-Neurosporene. all-trans-zeta-Carotene + Reduced acceptor + Oxygen <=> all-trans-Neurosporene + 2 H2O + Acceptor (R04798, EC 1.3.99.26, 1.3.99.28, 1.3.99.31). Catalysed by phytoene desaturase: BFN03_09600.
(12) all-trans-Neurosporene <=> Lycopene. all-trans-Neurosporene + Reduced acceptor + Oxygen <=> Lycopene + Acceptor + 2 H2O (R04800, EC 1.3.99.26, 1.3.99.31). Catalysed by phytoene desaturase: BFN03_09600.

Reaction sequence 5
(1) Ammonia <=> L-Glutamine. ATP + L-Glutamate + Ammonia <=> ADP + Orthophosphate + L-Glutamine (R00253, EC 6.3.1.2). Catalysed by glutamine synthetase: BFN03_10035, BFN03_11895.
(2) L-Glutamine <=> Carbamoyl phosphate. 2 ATP + L-Glutamine + HCO3- + H2O <=> 2 ADP + Orthophosphate + L-Glutamate + Carbamoyl phosphate (R00575, EC 6.3.5.5). Catalysed by carbamoyl-phosphate synthase large subunit: BFN03_07325; carbamoyl-phosphate synthase small subunit: BFN03_07320.
(3) Carbamoyl phosphate <=> L-Citrulline. Carbamoyl phosphate + L-Ornithine <=> Orthophosphate + L-Citrulline (R01398, EC 2.1.3.3). Catalysed by ornithine carbamoyltransferase: BFN03_08840.
(4) L-Citrulline <=> N-(L-Arginino)succinate. ATP + L-Citrulline + L-Aspartate <=> AMP + Diphosphate + N-(L-Arginino)succinate (R01954, EC 6.3.4.5). Catalysed by argininosuccinate synthase: BFN03_08830.
(5) N-(L-Arginino)succinate <=> L-Arginine. N-(L-Arginino)succinate <=> Fumarate + L-Arginine (R01086, EC 4.3.2.1). Catalysed by argininosuccinate lyase: BFN03_08825.
(6) L-Arginine <=> CO2 + Ammonia. L-Arginine + 2 H2O <=> L-Ornithine + CO2 + 2 Ammonia (R13308, EC 3.5.3.27). Catalysed by arginine dihydrolase: BFN03_03650.

Reaction sequence 6
(1) L-Valine <=> 3-Methyl-2-oxobutanoic acid. Reaction R01214 (BFN03_09935), as in step 5 of reaction sequence 1.
(2) 3-Methyl-2-oxobutanoic acid <=> 2-Dehydropantoate. 5,10-Methylenetetrahydrofolate + 3-Methyl-2-oxobutanoic acid + H2O <=> Tetrahydrofolate + 2-Dehydropantoate (R01226, EC 2.1.2.11). Catalysed by 3-methyl-2-oxobutanoate hydroxymethyltransferase: BFN03_10045.
(3) 2-Dehydropantoate <=> (R)-Pantoate. (R)-Pantoate + NADP+ <=> 2-Dehydropantoate + NADPH + H+ (R02472, EC 1.1.1.169). Catalysed by 2-dehydropantoate 2-reductase: BFN03_08330.
(4) New starting compound: L-Aspartate <=> beta-Alanine. L-Aspartate <=> beta-Alanine + CO2 (R00489, EC 4.1.1.11, 4.1.1.15). Catalysed by aspartate 1-decarboxylase: BFN03_15635; glutamate decarboxylase: BFN03_02935.
(5) (R)-Pantoate + beta-Alanine <=> Pantothenate. ATP + (R)-Pantoate + beta-Alanine <=> AMP + Diphosphate + Pantothenate (R02473, EC 6.3.2.1). Catalysed by pantoate--beta-alanine ligase: BFN03_15640.

Reaction sequence 7
(1) 3-Methyl-2-oxobutanoic acid + Acetyl-CoA <=> alpha-Isopropylmalate. alpha-Isopropylmalate + CoA <=> Acetyl-CoA + 3-Methyl-2-oxobutanoic acid + H2O (R01213, EC 2.3.3.13). Catalysed by 2-isopropylmalate synthase: BFN03_16390.
(2) alpha-Isopropylmalate <=> (2R,3S)-3-Isopropylmalate. alpha-Isopropylmalate <=> 2-Isopropylmaleate + H2O (R03968, EC 4.2.1.33). Catalysed by 3-isopropylmalate/(R)-2-methylmalate dehydratase large subunit: BFN03_05405; 3-isopropylmalate/(R)-2-methylmalate dehydratase small subunit: BFN03_05410. Then: (2R,3S)-3-Isopropylmalate <=> 2-Isopropylmaleate + H2O (R04001, EC 4.2.1.33). Catalysed by 3-isopropylmalate/(R)-2-methylmalate dehydratase large subunit: BFN03_05405; 3-isopropylmalate/(R)-2-methylmalate dehydratase small subunit: BFN03_05410.
(3) (2R,3S)-3-Isopropylmalate => 4-Methyl-2-oxopentanoate. (2R,3S)-3-Isopropylmalate + NAD+ <=> (2S)-2-Isopropyl-3-oxosuccinate + NADH + H+ (R04426, EC 1.1.1.85). Catalysed by 3-isopropylmalate dehydrogenase: BFN03_05370, BFN03_09000, BFN03_09025. Then: 4-Methyl-2-oxopentanoate + CO2 <=> (2S)-2-Isopropyl-3-oxosuccinate (R01652). Non-enzymatic.

Reaction sequence 8
(1) D-Glucose 1-phosphate <=> dTDP-glucose. dTTP + D-Glucose 1-phosphate <=> Diphosphate + dTDP-glucose (R02328, EC 2.7.7.24). Catalysed by glucose-1-phosphate thymidylyltransferase: BFN03_16970.
(2) dTDP-glucose <=> dTDP-4-oxo-6-deoxy-D-glucose. dTDP-glucose <=> dTDP-4-oxo-6-deoxy-D-glucose + H2O (R06513, EC 4.2.1.46). Catalysed by dTDP-glucose 4,6-dehydratase: BFN03_16965.
(3) dTDP-4-oxo-6-deoxy-D-glucose <=> dTDP-4-dehydro-beta-L-rhamnose (R06514, EC 5.1.3.13). Catalysed by dTDP-4-dehydrorhamnose 3,5-epimerase: BFN03_16975.
(4) dTDP-4-dehydro-beta-L-rhamnose <=> dTDP-L-rhamnose. dTDP-L-rhamnose + NADP+ <=> dTDP-4-dehydro-beta-L-rhamnose + NADPH + H+ (R02777, EC 1.1.1.133). Catalysed by dTDP-4-dehydrorhamnose reductase: BFN03_04440.

Reaction sequence 9 (genes listed for only part of it)
(1) GTP <=> 2,5-Diamino-6-(5-phospho-D-ribosylamino)pyrimidin-4(3H)-one. GTP + 4 H2O <=> Formate + 2,5-Diamino-6-(5-phospho-D-ribosylamino)pyrimidin-4(3H)-one + 2 Orthophosphate (R00425, EC 3.5.4.25). Catalysed by 3,4-dihydroxy 2-butanone 4-phosphate synthase / GTP cyclohydrolase II: BFN03_07395.
(2) 2,5-Diamino-6-(5-phospho-D-ribosylamino)pyrimidin-4(3H)-one <=> 5-Amino-6-(5'-phosphoribosylamino)uracil. 2,5-Diamino-6-(5-phospho-D-ribosylamino)pyrimidin-4(3H)-one + H2O <=> 5-Amino-6-(5'-phosphoribosylamino)uracil + Ammonia (R03459, EC 3.5.4.26). Catalysed by diaminohydroxyphosphoribosylaminopyrimidine deaminase / 5-amino-6-(5-phosphoribosylamino)uracil reductase: BFN03_07385.
(3) 5-Amino-6-(5'-phosphoribosylamino)uracil <=> 5-Amino-6-(5'-phospho-D-ribitylamino)uracil. 5-Amino-6-(5'-phospho-D-ribitylamino)uracil + NADP+ <=> 5-Amino-6-(5'-phosphoribosylamino)uracil + NADPH + H+ (R03458, EC 1.1.1.193). Catalysed by diaminohydroxyphosphoribosylaminopyrimidine deaminase / 5-amino-6-(5-phosphoribosylamino)uracil reductase: BFN03_07385.
(4) 5-Amino-6-(5'-phospho-D-ribitylamino)uracil <=> 5-Amino-6-(1-D-ribitylamino)uracil. Reaction R07280. No gene is listed for this step.
(5) New starting compound: D-Ribulose 5-phosphate <=> L-3,4-Dihydroxybutan-2-one 4-phosphate. D-Ribulose 5-phosphate <=> L-3,4-Dihydroxybutan-2-one 4-phosphate + Formate (R07281, EC 4.1.99.12). Catalysed by 3,4-dihydroxy 2-butanone 4-phosphate synthase / GTP cyclohydrolase II: BFN03_07395.
(6) 5-Amino-6-(1-D-ribitylamino)uracil + L-3,4-Dihydroxybutan-2-one 4-phosphate <=> 6,7-Dimethyl-8-(D-ribityl)lumazine. 5-Amino-6-(1-D-ribitylamino)uracil + L-3,4-Dihydroxybutan-2-one 4-phosphate <=> 6,7-Dimethyl-8-(D-ribityl)lumazine + 2 H2O + Orthophosphate (R04457, EC 2.5.1.78). Catalysed by 6,7-dimethyl-8-ribityllumazine synthase: BFN03_07400.
(7) 6,7-Dimethyl-8-(D-ribityl)lumazine <=> Riboflavin. 2 6,7-Dimethyl-8-(D-ribityl)lumazine <=> Riboflavin + 5-Amino-6-(1-D-ribitylamino)uracil (R00066, EC 2.5.1.9). Catalysed by riboflavin synthase: BFN03_07390.
(8) Riboflavin <=> FMN. ATP + Riboflavin <=> ADP + FMN (R00549, EC 2.7.1.26). Catalysed by riboflavin kinase / FMN adenylyltransferase: BFN03_06030.
(9) FMN <=> FAD. ATP + FMN <=> Diphosphate + FAD (R00161, EC 2.7.7.2). Catalysed by riboflavin kinase / FMN adenylyltransferase: BFN03_06030.

Reaction sequence 10 (genes listed for only part of it)
(1) Chorismate <=> Isochorismate. Reaction R01717. No gene is listed for this step.
(2) Isochorismate <=> 2-Succinyl-5-enolpyruvyl-6-hydroxy-3-cyclohexene-1-carboxylate. Isochorismate + 2-Oxoglutarate <=> 2-Succinyl-5-enolpyruvyl-6-hydroxy-3-cyclohexene-1-carboxylate + CO2 (R08165, EC 2.2.1.9). Catalysed by 2-succinyl-5-enolpyruvyl-6-hydroxy-3-cyclohexene-1-carboxylate synthase: BFN03_12405.
(3) 2-Succinyl-5-enolpyruvyl-6-hydroxy-3-cyclohexene-1-carboxylate <=> (1R,6R)-6-Hydroxy-2-succinylcyclohexa-2,4-diene-1-carboxylate. Reaction R08166. No gene is listed for this step.
(4) (1R,6R)-6-Hydroxy-2-succinylcyclohexa-2,4-diene-1-carboxylate <=> 2-Succinylbenzoate. 2-Succinylbenzoate + H2O <=> (1R,6R)-6-Hydroxy-2-succinylcyclohexa-2,4-diene-1-carboxylate (R04031, EC 4.2.1.113). Catalysed by o-succinylbenzoate synthase: BFN03_12420.
(5) 2-Succinylbenzoate <=> 2-Succinylbenzoyl-CoA. ATP + 2-Succinylbenzoate + CoA <=> AMP + Diphosphate + 2-Succinylbenzoyl-CoA (R04030, EC 6.2.1.26). Catalysed by o-succinylbenzoate---CoA ligase: BFN03_12520.
(6) 2-Succinylbenzoyl-CoA <=> 1,4-Dihydroxy-2-naphthoyl-CoA. 2-Succinylbenzoyl-CoA <=> 1,4-Dihydroxy-2-naphthoyl-CoA + H2O (R07263, EC 4.1.3.36). Catalysed by naphthoate synthase: BFN03_12430.
(7) 1,4-Dihydroxy-2-naphthoyl-CoA <=> 1,4-Dihydroxy-2-naphthoate. 1,4-Dihydroxy-2-naphthoyl-CoA + H2O <=> 1,4-Dihydroxy-2-naphthoate + CoA (R07262, EC 3.1.2.28). Catalysed by 1,4-dihydroxy-2-naphthoyl-CoA hydrolase: BFN03_07830.
(8) 1,4-Dihydroxy-2-naphthoate + all-trans-Polyprenyl diphosphate <=> Demethylmenaquinol. all-trans-Polyprenyl diphosphate + 1,4-Dihydroxy-2-naphthoate <=> Demethylmenaquinol + Diphosphate + CO2 (R10757, EC 2.5.1.74). Catalysed by 1,4-dihydroxy-2-naphthoate polyprenyltransferase: BFN03_12525.
(9) Demethylmenaquinol <=> Menaquinol. Demethylmenaquinol + S-Adenosyl-L-methionine <=> Menaquinol + S-Adenosyl-L-homocysteine (R09736, EC 2.1.1.163). Catalysed by demethylmenaquinone methyltransferase / 2-methoxy-6-polyprenyl-1,4-benzoquinol methylase: BFN03_12395.

Reaction sequence 11 (genes listed for only part of it)
(1) L-Glutamate <=> L-Glutamyl-tRNA(Glu). tRNA(Glu) + L-Glutamate + ATP <=> L-Glutamyl-tRNA(Glu) + Diphosphate + AMP (R05578, EC 6.1.1.17). Catalysed by glutamyl-tRNA synthetase: BFN03_05380, BFN03_16600.
(2) L-Glutamyl-tRNA(Glu) <=> (S)-4-Amino-5-oxopentanoate. Reaction R04109 (BFN03_12655), as in step 1 of reaction sequence 3.
(3) (S)-4-Amino-5-oxopentanoate <=> 5-Aminolevulinate. Reaction R02272 (BFN03_12590), as in step 2 of reaction sequence 3.
(4) 5-Aminolevulinate <=> Porphobilinogen. Reaction R00036 (BFN03_12640), as in step 3 of reaction sequence 3.
(5) Porphobilinogen <=> Hydroxymethylbilane. Reaction R00084 (BFN03_12650), as in step 4 of reaction sequence 3.
(6) Hydroxymethylbilane <=> Uroporphyrinogen III. Reaction R03165 (BFN03_02595, BFN03_12645), as in step 5 of reaction sequence 3.
(7) Uroporphyrinogen III <=> Coproporphyrinogen III. Uroporphyrinogen III <=> Coproporphyrinogen III + 4 CO2 (R03197, EC 4.1.1.37). Catalysed by uroporphyrinogen decarboxylase: BFN03_06605.
(8) Coproporphyrinogen III <=> Protoporphyrinogen IX. Reaction R03220 or R06895. No gene is listed for this step.
(9) Protoporphyrinogen IX => Protoporphyrin. Reaction R03222 or R09489 or R12605. No gene is listed for this step.
(10) Protoporphyrin <=> Heme. Reaction R00310. No gene is listed for this step.

Reaction sequence 12 (genes listed for only part of it)
(1) D-Glyceraldehyde 3-phosphate + Pyruvate <=> 1-Deoxy-D-xylulose 5-phosphate. Pyruvate + D-Glyceraldehyde 3-phosphate <=> 1-Deoxy-D-xylulose 5-phosphate + CO2 (R05636, EC 2.2.1.7). Catalysed by 1-deoxy-D-xylulose-5-phosphate synthase: BFN03_06570.
(2) 1-Deoxy-D-xylulose 5-phosphate <=> 2-C-Methyl-D-erythritol 4-phosphate. 2-C-Methyl-D-erythritol 4-phosphate + NADP+ <=> 1-Deoxy-D-xylulose 5-phosphate + NADPH + H+ (R05688, EC 1.1.1.267). Catalysed by 1-deoxy-D-xylulose-5-phosphate reductoisomerase: BFN03_05825.
(3) 2-C-Methyl-D-erythritol 4-phosphate <=> 4-(Cytidine 5'-diphospho)-2-C-methyl-D-erythritol. 2-C-Methyl-D-erythritol 4-phosphate + CTP <=> 4-(Cytidine 5'-diphospho)-2-C-methyl-D-erythritol + Diphosphate (R05633, EC 2.7.7.60). Catalysed by 2-C-methyl-D-erythritol 4-phosphate cytidylyltransferase: BFN03_15465.
(4) 4-(Cytidine 5'-diphospho)-2-C-methyl-D-erythritol <=> 2-Phospho-4-(cytidine 5'-diphospho)-2-C-methyl-D-erythritol. 4-(Cytidine 5'-diphospho)-2-C-methyl-D-erythritol + ATP <=> 2-Phospho-4-(cytidine 5'-diphospho)-2-C-methyl-D-erythritol + ADP (R05634, EC 2.7.1.148). Catalysed by 4-diphosphocytidyl-2-C-methyl-D-erythritol kinase: BFN03_01780.
(5) 2-Phospho-4-(cytidine 5'-diphospho)-2-C-methyl-D-erythritol <=> 2-C-Methyl-D-erythritol 2,4-cyclodiphosphate. Reaction R05637. No gene is listed for this step.
(6) 2-C-Methyl-D-erythritol 2,4-cyclodiphosphate <=> 1-Hydroxy-2-methyl-2-butenyl 4-diphosphate. 2-C-Methyl-D-erythritol 2,4-cyclodiphosphate + 2 Reduced ferredoxin <=> 1-Hydroxy-2-methyl-2-butenyl 4-diphosphate + H2O + 2 Oxidized ferredoxin (R08689, EC 1.17.7.1). Catalysed by (E)-4-hydroxy-3-methylbut-2-enyl-diphosphate synthase: BFN03_05835. Alternatively: 1-Hydroxy-2-methyl-2-butenyl 4-diphosphate + H2O + Oxidized flavodoxin <=> 2-C-Methyl-D-erythritol 2,4-cyclodiphosphate + Reduced flavodoxin (R10859, EC 1.17.7.3). Catalysed by (E)-4-hydroxy-3-methylbut-2-enyl-diphosphate synthase: BFN03_05835.
(7) 1-Hydroxy-2-methyl-2-butenyl 4-diphosphate <=> Isopentenyl diphosphate. 1-Hydroxy-2-methyl-2-butenyl 4-diphosphate + 2 Reduced ferredoxin + 2 H+ <=> Isopentenyl diphosphate + 2 Oxidized ferredoxin + H2O (R05884, EC 1.17.7.4). Catalysed by 4-hydroxy-3-methylbut-2-en-1-yl diphosphate reductase: BFN03_02265.
(8) Isopentenyl diphosphate <=> Dimethylallyl diphosphate. Reaction R01123. No gene is listed for this step.

Reaction sequence 13
(1) Chorismate <=> Anthranilate. Chorismate + Ammonia <=> Anthranilate + Pyruvate + H2O (R00985, EC 4.1.3.27). Catalysed by anthranilate synthase component I: BFN03_09170. Alternatively: Chorismate + L-Glutamine <=> Anthranilate + Pyruvate + L-Glutamate (R00986, EC 4.1.3.27). Catalysed by anthranilate synthase component I: BFN03_09170.
(2) Anthranilate <=> N-(5-Phospho-D-ribosyl)anthranilate. N-(5-Phospho-D-ribosyl)anthranilate + Diphosphate <=> Anthranilate + 5-Phospho-alpha-D-ribose 1-diphosphate (R01073, EC 2.4.2.18). Catalysed by anthranilate phosphoribosyltransferase: BFN03_09850.
(3) N-(5-Phospho-D-ribosyl)anthranilate <=> 1-(2-Carboxyphenylamino)-1-deoxy-D-ribulose 5-phosphate (R03509, EC 5.3.1.24). Catalysed by phosphoribosylanthranilate isomerase: BFN03_00620; phosphoribosyl isomerase A: BFN03_09200.
(4) 1-(2-Carboxyphenylamino)-1-deoxy-D-ribulose 5-phosphate <=> Indoleglycerol phosphate. 1-(2-Carboxyphenylamino)-1-deoxy-D-ribulose 5-phosphate <=> Indoleglycerol phosphate + CO2 + H2O (R03508, EC 4.1.1.48). Catalysed by indole-3-glycerol phosphate synthase: BFN03_09160.
(5) Indoleglycerol phosphate <=> L-Tryptophan. L-Serine + Indoleglycerol phosphate <=> L-Tryptophan + D-Glyceraldehyde 3-phosphate + H2O (R02722, EC 4.2.1.20). Catalysed by tryptophan synthase alpha chain: BFN03_09150; tryptophan synthase beta chain: BFN03_09155.

Reaction sequence 14 (genes listed for only part of it)
(1) Phosphoenolpyruvate + D-Erythrose 4-phosphate <=> 2-Dehydro-3-deoxy-D-arabino-heptonate 7-phosphate. Phosphoenolpyruvate + D-Erythrose 4-phosphate + H2O <=> 2-Dehydro-3-deoxy-D-arabino-heptonate 7-phosphate + Orthophosphate (R01826, EC 2.5.1.54). Catalysed by 3-deoxy-7-phosphoheptulonate synthase: BFN03_09625, BFN03_14005.
(2) 2-Dehydro-3-deoxy-D-arabino-heptonate 7-phosphate <=> 3-Dehydroquinate. Reaction R03083. No gene is listed for this step.
(3) 3-Dehydroquinate <=> 3-Dehydroshikimate. 3-Dehydroquinate <=> 3-Dehydroshikimate + H2O (R03084, EC 4.2.1.10). Catalysed by 3-dehydroquinate dehydratase II: BFN03_10705.
(4) 3-Dehydroshikimate <=> Shikimate. Reaction R02413. No gene is listed for this step.
(5) Shikimate <=> Shikimate 3-phosphate. ATP + Shikimate <=> ADP + Shikimate 3-phosphate (R02412, EC 2.7.1.71). Catalysed by shikimate kinase: BFN03_07270.
(6) Shikimate 3-phosphate <=> 5-O-(1-Carboxyvinyl)-3-phosphoshikimate. Phosphoenolpyruvate + Shikimate 3-phosphate <=> Orthophosphate + 5-O-(1-Carboxyvinyl)-3-phosphoshikimate (R03460, EC 2.5.1.19). Catalysed by 3-phosphoshikimate 1-carboxyvinyltransferase: BFN03_04595.
(7) 5-O-(1-Carboxyvinyl)-3-phosphoshikimate <=> Chorismate. 5-O-(1-Carboxyvinyl)-3-phosphoshikimate <=> Chorismate + Orthophosphate (R01714, EC 4.2.3.5). Catalysed by chorismate synthase: BFN03_07265.

Reaction sequence 15 (genes listed for only part of it)
(1) Acetyl-CoA + Oxaloacetate <=> Citrate. Citrate + CoA <=> Acetyl-CoA + H2O + Oxaloacetate (R00351, EC 2.3.3.1). Catalysed by citrate synthase: BFN03_13805, BFN03_13825.
(2) Citrate <=> cis-Aconitate. Citrate <=> cis-Aconitate + H2O (R01325, EC 4.2.1.3). Catalysed by aconitate hydratase: BFN03_00145.
(3) cis-Aconitate <=> Isocitrate. Isocitrate <=> cis-Aconitate + H2O (R01900, EC 4.2.1.3). Catalysed by aconitate hydratase: BFN03_00145.
(4) Isocitrate <=> Glyoxylate. Isocitrate <=> Succinate + Glyoxylate (R00479, EC 4.1.3.1). Catalysed by isocitrate/methylisocitrate lyase: BFN03_12950.
(5) Acetyl-CoA + Glyoxylate <=> (S)-Malate. (S)-Malate + CoA <=> Acetyl-CoA + H2O + Glyoxylate (R00472, EC 2.3.3.9). Catalysed by malate synthase: BFN03_19460.
(6) (S)-Malate <=> Oxaloacetate. Reaction R00342. No gene is listed for this step.

Reaction sequence 16 (genes listed for only part of it)
(1) L-Aspartate <=> 4-Phospho-L-aspartate. Reaction R00480. No gene is listed for this step.
(2) 4-Phospho-L-aspartate <=> L-Aspartate 4-semialdehyde. L-Aspartate 4-semialdehyde + Orthophosphate + NADP+ <=> 4-Phospho-L-aspartate + NADPH + H+ (R02291, EC 1.2.1.11). Catalysed by aspartate-semialdehyde dehydrogenase: BFN03_16255.
(3) L-Aspartate 4-semialdehyde <=> L-Homoserine. L-Homoserine + NAD+ <=> L-Aspartate 4-semialdehyde + NADH + H+ (R01773, EC 1.1.1.3). Catalysed by homoserine dehydrogenase: BFN03_11255. Alternatively: L-Homoserine + NADP+ <=> L-Aspartate 4-semialdehyde + NADPH + H+ (R01775, EC 1.1.1.3). Catalysed by homoserine dehydrogenase: BFN03_11255.
(4) L-Homoserine <=> O-Phospho-L-homoserine. ATP + L-Homoserine <=> ADP + O-Phospho-L-homoserine (R01771, EC 2.7.1.39). Catalysed by homoserine kinase: BFN03_11245.
(5) O-Phospho-L-homoserine <=> L-Threonine. O-Phospho-L-homoserine + H2O <=> L-Threonine + Orthophosphate (R01466, EC 4.2.3.1). Catalysed by threonine synthase: BFN03_11250.

Reaction sequence 17 (genes listed for only part of it)
(1) D-Glucose 1-phosphate <=> ADP-glucose. ATP + D-Glucose 1-phosphate <=> Diphosphate + ADP-glucose (R00948, EC 2.7.7.27). Catalysed by glucose-1-phosphate adenylyltransferase: BFN03_02765.
(2) ADP-glucose <=> Amylose. Reaction R02421. No gene is listed for this step.
(3) Amylose <=> Starch (R02110, EC 2.4.1.18). Catalysed by 1,4-alpha-glucan branching enzyme: BFN03_11065; 1,4-alpha-glucan branching enzyme: BFN03_05225.
(4) Starch <=> Maltodextrin. Starch + n H2O <=> (n+1) Maltodextrin (R11261, EC 3.2.1.68). Catalysed by isoamylase: BFN03_05180, BFN03_09350.

Name of this pathway: Biosynthesis of secondary metabolites - Rhodococcus sp. WMMA185
KEGG pathway rhw01110
Class: Pathway map
